One subsystem of Path2Models BMID000000140694, a genome-scale metabolic model of Gemmatimonas aurantiaca (strain T-27 / DSM 14586 / JCM 11422 / NBRC 100505): 17 reactions and 21 genes.
The model assigns no subsystems; reactions are grouped by the KEGG pathway of their KEGG reaction, so a group may be only a fragment of its pathway. Arrows are two-way because the pipeline did not curate directions.

1. ATP:dephospho-CoA 3'-phosphotransferase, EC 2.7.1.24
   H(+) + CoA + ADP <=> ATP + 3'-dephospho-CoA(2-)  (intracellular)
   Genes: GAU_0765 or MetaCyc_GI3W_773_MONOMER

2. ATP:pantetheine-4'-phosphate adenylyltransferase, EC 2.7.7.3
   H(+) + ATP + D-pantetheine 4'-phosphate <=> diphosphate(3-) + 3'-dephospho-CoA(2-)  (intracellular)
   Genes: GAU_1887 or MetaCyc_GI3W_1921_MONOMER

3. Dephospho-CoA nucleotidohydrolase, EC 3.6.1.9
   H2O + 3'-dephospho-CoA(2-) <=> 2 H(+) + AMP + D-pantetheine 4'-phosphate  (intracellular)
   Genes: GAU_1887

4. ATP:pantothenate 4'-phosphotransferase, EC 2.7.1.33, 2.7.1.34
   H(+) + D-pantetheine 4'-phosphate + ADP <=> pantetheine + ATP  (intracellular)
   Genes: GAU_1747 or GAU_3146

5. N-[(R)-4'-Phosphopantothenoyl]-L-cysteine carboxy-lyase, EC 4.1.1.36
   H(+) + N-[(R)-4-phosphonatopantothenoyl]-L-cysteinate <=> CO(2) + D-pantetheine 4'-phosphate  (intracellular)
   Genes: GAU_2195 or MetaCyc_GI3W_2244_MONOMER

6. pyruvate:pyruvate acetaldehydetransferase (decarboxylating), EC 2.2.1.6, 4.1.3.18
   H(+) + 2 pyruvate <=> CO(2) + 2-acetyllactate  (intracellular)

7. 2,3-Dihydroxy-3-methylbutanoate:NADP+ oxidoreductase (isomerizing), EC 1.1.1.86
   H(+) + 2-acetyllactate + NADPH <=> NADP(+) + 2,3-dihydroxy-3-methylbutanoate  (intracellular)

8. 2,3-Dihydroxy-3-methylbutanoate hydro-lyase, EC 4.2.1.9
   2,3-dihydroxy-3-methylbutanoate <=> H2O + 3-methyl-2-oxobutanoate  (intracellular)
   Genes: GAU_1349 or GAU_3189 or MetaCyc_GI3W_1368_MONOMER or MetaCyc_GI3W_3242_MONOMER

9. L-Valine:2-oxoglutarate aminotransferase, EC 2.6.1.42, 2.6.1.6
   3-methyl-2-oxobutanoate + L-glutamate <=> L-valine zwitterion + 2-oxoglutarate  (intracellular)
   Genes: GAU_3738 or GAU_1293 or MetaCyc_GI3W_3791_MONOMER

10. 5,10-Methylenetetrahydrofolate:3-methyl-2-oxobutanoate hydroxymethyltransferase, EC 2.1.2.11
   (6R)-5,10-methylenetetrahydrofolate + H2O + 3-methyl-2-oxobutanoate <=> (6S)-5,6,7,8-tetrahydrofolate + 2-dehydropantoate  (intracellular)

11. (R)-Pantoate:NADP+ 2-oxidoreductase, EC 1.1.1.169
   H(+) + NADPH + 2-dehydropantoate <=> NADP(+) + (R)-pantoate  (intracellular)
   Genes: GAU_0116 or GAU_0251 or MetaCyc_GI3W_117_MONOMER or MetaCyc_GI3W_252_MONOMER

12. (R)-Pantoate:beta-alanine ligase (AMP-forming), EC 6.3.2.1
   H(+) + diphosphate(3-) + AMP + (R)-pantothenate <=> beta-alanine zwitterion + ATP + (R)-pantoate  (intracellular)

13. (R)-4'-Phosphopantothenate:L-cysteine ligase, EC 6.3.2.5
   H(+) + diphosphate(3-) + AMP + N-[(R)-4-phosphonatopantothenoyl]-L-cysteinate <=> ATP + (R)-4'-phosphopantothenate + L-cysteine zwitterion  (intracellular)
   Genes: GAU_2195

14. (R)-4'-Phosphopantothenate:L-cysteine ligase, EC 6.3.2.5
   (R)-4'-phosphopantothenate + L-cysteine zwitterion + CTP(3-) <=> H(+) + diphosphate(3-) + CMP + N-[(R)-4-phosphonatopantothenoyl]-L-cysteinate  (intracellular)
   Genes: GAU_2195 or MetaCyc_GI3W_2244_MONOMER

15. ATP:pantothenate 4'-phosphotransferase, EC 2.7.1.33
   H(+) + N-[(R)-4-phosphonatopantothenoyl]-L-cysteinate + ADP <=> ATP + N-[(R)-pantothenoyl]-L-cysteinate  (intracellular)
   Genes: GAU_1747 or GAU_3146

16. ATP:pantothenate 4'-phosphotransferase, EC 2.7.1.33
   H(+) + (R)-4'-phosphopantothenate + ADP <=> ATP + (R)-pantothenate  (intracellular)
   Genes: GAU_1747 or GAU_3146 or MetaCyc_GI3W_1779_MONOMER

17. CoA:apo-[acyl-carrier-protein] pantetheinephosphotransferase, EC 2.7.8.-, 2.7.8.7
   CoA + apo-[acyl-carrier protein] <=> adenosine 3',5'-bisphosphate + holo-[acyl-carrier protein]  (intracellular)
   Genes: GAU_3228

Genes: GAU_3738, GAU_1293, MetaCyc_GI3W_3791_MONOMER, GAU_1349, GAU_3189, MetaCyc_GI3W_1368_MONOMER, MetaCyc_GI3W_3242_MONOMER, GAU_0765, MetaCyc_GI3W_773_MONOMER, GAU_1747, GAU_3146, GAU_2195, MetaCyc_GI3W_2244_MONOMER, MetaCyc_GI3W_1779_MONOMER, GAU_0116, GAU_0251, MetaCyc_GI3W_117_MONOMER, MetaCyc_GI3W_252_MONOMER, GAU_1887, MetaCyc_GI3W_1921_MONOMER, GAU_3228

Subsystem: Pantothenate and CoA biosynthesis